Cardiolipin Biosynthesis CL(18:4(6Z,9Z,12Z,15Z)/14:0/18:0/20:4(5Z,8Z,11Z,14Z)) (SMP0296995)

Organism: Mus musculus
Category: Metabolite Pathway / Metabolic

Reactions among these elements:
1. Dihydroxyacetone phosphate + NADH => Glycerol 3-phosphate + NAD; catalyst: Glycerol-3-phosphate dehydrogenase [NAD(+)], cytoplasmic (Gpd1)
2. Stearidonoyl-CoA + Glycerol 3-phosphate => Coenzyme A + LysoPA(18:4(6Z,9Z,12Z,15Z)/0:0); catalyst: Glycerol-3-phosphate acyltransferase (Gpam)

Proteins:
Glycerol-3-phosphate dehydrogenase [NAD(+)], cytoplasmic (Gpd1, P13707); Glycerol-3-phosphate dehydrogenase [NAD(+)], cytoplasmic (Gpd1, Q5DTS5); 1-Acyl-sn-glycerol-3-phosphate acyltransferase epsilon (Agpat5, Q9D1E8); 1-acyl-sn-glycerol-3-phosphate acyltransferase epsilon (Agpat5, Q8CGN6); Phosphatidate cytidylyltransferase 2 (Cds2, Q99L43); Phosphatidate cytidylyltransferase 2 (Cds2, Q6NSU1); CDP-diacylglycerol--glycerol-3-phosphate 3-phosphatidyltransferase, mitochondrial (Pgs1, Q8BHF7); CDP-diacylglycerol--glycerol-3-phosphate 3-phosphatidyltransferase, mitochondrial (Pgs1, Q8R4R7); Phosphatidylglycerophosphatase and protein-tyrosine phosphatase 1 (Ptpmt1, Q66GT5); Phosphatidylglycerophosphatase and protein-tyrosine phosphatase 1 (Ptpmt1, Q9D622); Glycerol-3-phosphate acyltransferase; Cardiolipin synthase

Genes in the diagram:
Gpam, Crls1

Metabolites:
CDP-DG(18:0/20:4(5Z,8Z,11Z,14Z)); Coenzyme A; Cytidine monophosphate; Cytidine triphosphate; Dihydroxyacetone phosphate; Glycerol 3-phosphate; Hydrogen Ion; LysoPA(18:4(6Z,9Z,12Z,15Z)/0:0); NAD; NADH; PA(18:4(6Z,9Z,12Z,15Z)/14:0); PG(16:0/16:0); Phosphate; Pyrophosphate; Stearidonoyl-CoA; Tetradecanoyl-CoA ; Water

Description:
Cardiolipin (CL) is an important component of the inner mitochondrial membrane where it constitutes about 20% of the total lipid composition. It is essential for the optimal function of numerous enzymes that are involved in mitochondrial energy metabolism (Wikipedia). Cardiolipin biosynthesis occurs mainly in the mitochondria, but there also exists an alternative synthesis route for CDP-diacylglycerol that takes place in the endoplasmic reticulum. This second route may supplement this pathway. All membrane-localized enzymes are coloured dark green in the image. First, dihydroxyacetone phosphate (or glycerone phosphate) from glycolysis is used by the cytosolic enzyme glycerol-3-phosphate dehydrogenase [NAD(+)] to synthesize sn-glycerol 3-phosphate. Second, the mitochondrial outer membrane enzyme glycerol-3-phosphate acyltransferase esterifies an acyl-group to the sn-1 position of sn-glycerol 3-phosphate to form 1-acyl-sn-glycerol 3-phosphate (lysophosphatidic acid or LPA). Third, the enzyme 1-acyl-sn-glycerol-3-phosphate acyltransferase converts LPA into phosphatidic acid (PA or 1,2-diacyl-sn-glycerol 3-phosphate) by esterifying an acyl-group to the sn-2 position of the glycerol backbone. PA is then transferred to the inner mitochondrial membrane to continue cardiolipin synthesis. Fourth, magnesium-dependent phosphatidate cytidylyltransferase catalyzes the conversion of PA into CDP-diacylglycerol. Fifth, CDP-diacylglycerol--glycerol-3-phosphate 3-phosphatidyltransferase synthesizes phosphatidylglycerophosphate (PGP). Sixth, phosphatidylglycerophosphatase and protein-tyrosine phosphatase dephosphorylates PGP to form phosphatidylglycerol (PG). Last, cardiolipin synthase catalyzes the synthesis of cardiolipin by transferring a phosphatidyl group from a second CDP-diacylglycerol to PG. It requires a divalent metal cation cofactor.

References:
PMID 3027100, PMID 3755721, PMID 3015943, PMID 1721057, PMID 16682971, PMID 16141072